AGORA2 Staphylococcus aureus M1044: Ubiquinone and other terpenoid-quinone biosynthesis
Organism: Staphylococcus aureus M1044
24 reactions and 12 genes.

1. Hydroxybenzoate octaprenyltransferase, EC 2.5.1.39
   4-hydroxybenzoate + all-trans-Octaprenyl diphosphate -> 3-Octaprenyl-4-hydroxybenzoate + Diphosphate  (cytosol)

2. Octaprenyl-hydroxybenzoate decarboxylase, EC 4.1.1.-
   3-Octaprenyl-4-hydroxybenzoate + H+ -> 2-Octaprenylphenol + CO2  (cytosol)

3. 2-Octaprenylphenol hydroxylase (anaerobic)
   2-Octaprenylphenol + 2 ATP + 3 H2O + NAD+ -> 2-Octaprenyl-6-hydroxyphenol + 2 ADP + 3 H+ + NADH + 2 phosphate  (cytosol)

4. 2-octaprenyl-6-hydroxyphenol methylase, EC 2.1.1.222, 2.1.1.64
   2-Octaprenyl-6-hydroxyphenol + S-Adenosyl-L-methionine -> 2-Octaprenyl-6-methoxyphenol + S-Adenosyl-L-homocysteine + H+  (cytosol)

5. 2-octaprenyl-6-methoxyphenol hydroxylase (anaerobic), EC 1.14.13.-
   2-Octaprenyl-6-methoxyphenol + 2 ATP + 3 H2O + NAD+ -> 2-Octaprenyl-6-methoxy-1,4-benzoquinol + 2 ADP + 3 H+ + NADH + 2 phosphate  (cytosol)

6. 2-Octaprenyl-6-methoxy-benzoquinol methylase, EC 2.1.1.201
   2-Octaprenyl-6-methoxy-1,4-benzoquinol + S-Adenosyl-L-methionine -> 2-Octaprenyl-3-methyl-6-methoxy- 1,4-benzoquinol + S-Adenosyl-L-homocysteine + H+  (cytosol)

7. 2-Octaprenyl-3-methyl-6-methoxy-1,4-benzoquinol hydroxylase (anaerobic), EC 1.14.13.-
   2-Octaprenyl-3-methyl-6-methoxy- 1,4-benzoquinol + 2 ATP + 3 H2O + NAD+ -> 2-Octaprenyl-3-methyl-5-hydroxy-6-methoxy-1,4-benzoquinol + 2 ADP + 3 H+ + NADH + 2 phosphate  (cytosol)

8. 3-Dimethylubiquinonol 3-methyltransferase, EC 2.1.1.64
   2-Octaprenyl-3-methyl-5-hydroxy-6-methoxy-1,4-benzoquinol + S-Adenosyl-L-methionine -> S-Adenosyl-L-homocysteine + H+ + Ubiquinol-8  (cytosol)

9. S-adenosylmethione,2-demthylmenaquinone methyltransferase (menaquinone 7)
   S-Adenosyl-L-homocysteine + Menaquinol 7 + NADP+ -> 2-Demethylmenaquinone 7 + S-Adenosyl-L-methionine + NADPH  (cytosol)

10. 1,4-dihydroxy-2-naphthoate polyprenyltransferase, EC 2.5.1.74
   2-Demethylmenaquinone 7 + CO2 + NADH + Diphosphate -> 1,4-Dihydroxy-2-naphthoate + all-trans-Heptaprenyl diphosphate + NAD+  (cytosol)

11. 1,4-dihydroxy-2-naphthoate octaprenyltransferase
   1,4-Dihydroxy-2-naphthoate + all-trans-Octaprenyl diphosphate -> 2-Demethylmenaquinone 8 + CO2 + H+ + Diphosphate  (cytosol)
   Genes: 1169260.3.915.peg

12. S-adenosylmethione:2-demthylmenaquinone methyltransferase (menaquinone 8)
   2-Demethylmenaquinone 8 + S-Adenosyl-L-methionine <-> S-Adenosyl-L-homocysteine + H+ + Menaquinone 8  (cytosol)
   Genes: 1169260.3.223.peg or 1169260.3.1379.peg

13. 1,4-dihydroxy-2-naphthoate octaprenyltransferase, EC 2.5.1.74
   1,4-Dihydroxy-2-naphthoate + H+ + all-trans-Octaprenyl diphosphate -> 2-Demethylmenaquinol 8 + CO2 + Diphosphate  (cytosol)

14. S-adenosylmethione:2-demthylmenaquinole methyltransferase (menaquinone 8), EC 2.1.1.163
   2-Demethylmenaquinol 8 + S-Adenosyl-L-methionine -> S-Adenosyl-L-homocysteine + H+ + Menaquinol 8  (cytosol)

15. 2 succinyl 6 hydroxy 2 4 cyclohexadiene 1 carboxylate synthase, EC 4.2.99.20, 2.2.1.9
   2-Oxoglutarate + H+ + Isochorismate <-> 2-Succinyl-6-hydroxy-2,4-cyclohexadiene-1-carboxylate + CO2 + Pyruvate  (cytosol)

16. O-succinylbenzoate-CoA synthase, EC 4.2.1.-
   2-Succinyl-6-hydroxy-2,4-cyclohexadiene-1-carboxylate -> H2O + o-Succinylbenzoate  (cytosol)
   Genes: 1169260.3.1758.peg

17. o-succinylbenzoate-CoA ligase, EC 6.2.1.26
   ATP + CoA + o-Succinylbenzoate -> AMP + Diphosphate + O-Succinylbenzoyl-CoA  (cytosol)
   Genes: 1169260.3.1759.peg

18. 1,4-dihydroxy-2-naphthoyl-CoA synthase
   H+ + O-Succinylbenzoyl-CoA -> 1,4-Dihydroxy-2-naphthoyl-CoA + H2O  (cytosol)
   Genes: WUU_RS12340

19. 1,4-dihydroxy-2-naphthoyl-CoA hydrolase
   1,4-Dihydroxy-2-naphthoyl-CoA + H2O -> CoA + 1,4-Dihydroxy-2-naphthoate + H+  (cytosol)
   Genes: 1169260.3.820.peg

20. naphthoate synthase, EC 4.1.3.36
   O-Succinylbenzoyl-CoA -> CoA + 1,4-Dihydroxy-2-naphthoate  (cytosol)
   Genes: 1169260.3.919.peg

21. 4-hydroxybenzoate:pyruvate ligase, reversible
   4-hydroxybenzoate + Pyruvate <-> chorismate  (cytosol)

22. isochorismate synthase, EC 5.4.99.6
   chorismate <-> Isochorismate  (cytosol)
   Genes: 1169260.3.916.peg

23. 2-succinyl-5-enolpyruvyl-6-hydroxy-3-cyclohexene-1-carboxylic-acid synthase, EC 2.2.1.9
   2-Oxoglutarate + H+ + Isochorismate -> 2-Succinyl-5-enolpyruvyl-6-hydroxy-3-cyclohexene-1-carboxylate + CO2  (cytosol)
   Genes: 1169260.3.917.peg

24. 2-succinyl-6-hydroxy-2,4-cyclohexadiene-1-carboxylate synthase, EC 4.2.99.20
   2-Succinyl-5-enolpyruvyl-6-hydroxy-3-cyclohexene-1-carboxylate -> 2-Succinyl-6-hydroxy-2,4-cyclohexadiene-1-carboxylate + Pyruvate  (cytosol)
   Genes: 1169260.3.918.peg or 1169260.3.1244.peg